Transport reactions in Homo sapiens (part 2 of 21)
Subsystem of blankName (saracardoso/Metabolic_Models), a genome-scale metabolic model of Homo sapiens. It holds 4034 reactions and 586 genes.

reaction | equation | compartment | EC | gene rule | PMID
MAR07686 | hydroxide [cytosol] + thiamin-P [extracellular] → hydroxide [extracellular] + thiamin-P [cytosol] | several | - | SLC19A1 | 9602167 Closed in the default model.
MAR07683 | 5-methyl-THF [cytosol] + hydroxide [extracellular] → 5-methyl-THF [extracellular] + hydroxide [cytosol] | several | - | SLC19A1 | 9602167 Closed in the default model.
5-Methyltetrahydrofolate Transport via Anion Exchange | 5-methyl-THF [extracellular] + H2O [cytosol] ⇌ 5-methyl-THF [cytosol] + H2O [extracellular] | several | - | SLC19A1 | 11375437, 14770311
MAR03916 | 5-methyl-THF [cytosol] → 5-methyl-THF [extracellular] | several | - | FOLR1 or FOLR3 | - Closed in the default model.
MAR08745 | hydroxide [cytosol] + thiamin-P [mitochondria] → hydroxide [mitochondria] + thiamin-P [cytosol] | several | - | - | - Closed in the default model.
Thiamine Monophosphate Transport, Mitochondrial | H2O [mitochondria] + thiamin-P [cytosol] → H2O [cytosol] + thiamin-P [mitochondria] | several | - | - | 12014993, 9755848 Closed in the default model.
Thiamine Monophosphate Transport (Passive - Red Blood Cell) | thiamin-P [extracellular] ⇌ thiamin-P [cytosol] | several | - | - | 21749716
Hydroxyprogesterone Transport, Antiport | 20alpha-hydroxy-4-pregnen-3-one [extracellular] + hydroxide [cytosol] ⇌ 20alpha-hydroxy-4-pregnen-3-one [cytosol] + hydroxide [extracellular] | several | - | SLC19A1 | 17687501
MAR07977 | 20alpha-hydroxy-4-pregnen-3-one [cytosol] → 20alpha-hydroxy-4-pregnen-3-one [extracellular] | several | - | - | - Closed in the default model.
Hydroxyprogesterone Transport, Active | 20alpha-hydroxy-4-pregnen-3-one [extracellular] + ATP [cytosol] + H2O [cytosol] + Na+ [extracellular] → 20alpha-hydroxy-4-pregnen-3-one [cytosol] + ADP [cytosol] + H+ [cytosol] + Na+ [cytosol] + Pi [cytosol] | several | - | - | 14980004 Closed in the default model.
MAR07684 | folate [cytosol] + hydroxide [extracellular] → folate [extracellular] + hydroxide [cytosol] | several | - | SLC19A1 | 9602167 Closed in the default model.
MAR05007 | folate [extracellular] → folate [cytosol] | several | - | FOLR1 or FOLR3 or FOLR2 | 14739191, 14977409, 14998787, 16109384, 16171773, 16750224 Closed in the default model.
MAR05006 | folate [cytosol] → folate [mitochondria] | several | - | - | 14739191, 14977409, 14998787, 16109384, 16171773, 16750224 Closed in the default model.
Folate Transport by ABCa11 | ATP [cytosol] + folate [cytosol] + H2O [cytosol] → ADP [cytosol] + folate [extracellular] + H+ [cytosol] + Pi [cytosol] | several | - | ABCB4 or ABCC2 or ABCC1 or ABCC5 or ABCG2 or ABCC11 or ABCC4 | - Closed in the default model.
Folate Transport via Anion Antiport | folate [extracellular] + H2O [cytosol] → folate [cytosol] + H2O [extracellular] | several | 3.1.3.11 | SLC19A1 | 11375437, 14770311 Closed in the default model.
Transport of Folate | folate [extracellular] + H+ [extracellular] → folate [cytosol] + H+ [cytosol] | several | - | SLC46A1 | 19762432 Closed in the default model.
Folate Transport by Oats | folate [extracellular] + sulfate [cytosol] → folate [cytosol] + sulfate [extracellular] | several | - | SLC22A7 or SLC22A8 or SLC22A11 | - Closed in the default model.
MAR04946 | 2 HCO3- [cytosol] + sulfate [extracellular] → 2 HCO3- [extracellular] + sulfate [cytosol] | several | - | SLC26A3 or SLC26A8 or SLC26A1 or SLC26A7 or SLC26A2 or SLC26A9 or SLC26A11 | 12759755 Closed in the default model.
Transport of Phosphoenolpyruvate | HCO3- [extracellular] + PEP [cytosol] ⇌ HCO3- [cytosol] + PEP [extracellular] | several | 1.5.1.2 | - | -
MAR01900 | HCO3- [cytosol] + noradrenaline [extracellular] + S-glutathionyl-ethacrynic acid [cytosol] → HCO3- [extracellular] + noradrenaline [cytosol] + S-glutathionyl-ethacrynic acid [extracellular] | several | - | SLC7A9 or SLCO1A2 or SLCO1B3 | 14579113 Closed in the default model.
Transport of Deoxycholate, Antiport with Bicarbonate | 3alpha,12alpha-dihydroxy-5beta-cholanate [cytosol] + HCO3- [extracellular] ⇌ HCO3- [cytosol] + 3alpha,12alpha-dihydroxy-5beta-cholanate [extracellular] | several | - | - | 9334206
MAR01901 | glutathionyl-leukotriene C4 [cytosol] + HCO3- [cytosol] + serotonin [extracellular] → glutathionyl-leukotriene C4 [extracellular] + HCO3- [extracellular] + serotonin [cytosol] | several | - | SLC7A9 or SLCO1A2 or SLCO1B3 | 14579113 Closed in the default model.
Transport of Taurodeoxycholate, Antiport with Bicarbonate | HCO3- [extracellular] + taurodeoxycholate [cytosol] ⇌ HCO3- [cytosol] + taurodeoxycholate [extracellular] | several | - | - | 9334206
MAR01902 | HCO3- [cytosol] + serotonin [extracellular] + S-glutathionyl-2-4-dinitrobenzene [cytosol] → HCO3- [extracellular] + serotonin [cytosol] + S-glutathionyl-2-4-dinitrobenzene [extracellular] | several | - | SLC7A9 or SLCO1A2 or SLCO1B3 | 14579113 Closed in the default model.
Transport of 5Beta-Cholestane-3Alpha, 7Alpha, 12Alpha, 24S, 25-Pentol, Atiport with Bicarbonate | HCO3- [extracellular] + 5beta-cholestane-3alpha,7alpha,12alpha,24s,25-pentol [cytosol] → HCO3- [cytosol] + 5beta-cholestane-3alpha,7alpha,12alpha,24s,25-pentol [extracellular] | several | - | - | 9334206 Closed in the default model.
MAR01903 | HCO3- [cytosol] + serotonin [extracellular] + S-glutathionyl-ethacrynic acid [cytosol] → HCO3- [extracellular] + serotonin [cytosol] + S-glutathionyl-ethacrynic acid [extracellular] | several | - | SLC7A9 or SLCO1A2 or SLCO1B3 | 14579113 Closed in the default model.
Malonate Transport, Antiport with Bicarbonate | HCO3- [extracellular] + malonate [cytosol] → HCO3- [cytosol] + malonate [extracellular] | several | - | - | 3627105 Closed in the default model.
MAR01904 | acetylcholine [extracellular] + glutathionyl-leukotriene C4 [cytosol] + HCO3- [cytosol] → acetylcholine [cytosol] + glutathionyl-leukotriene C4 [extracellular] + HCO3- [extracellular] | several | - | SLC7A9 or SLCO1A2 or SLCO1B3 | 14579113 Closed in the default model.
MAR06245 | acetylcholine [cytosol] → acetylcholine [extracellular] | several | - | SLC22A2 or SLC22A3 or SLC22A1 | 12883891 Closed in the default model.
MAR01905 | acetylcholine [extracellular] + HCO3- [cytosol] + S-glutathionyl-2-4-dinitrobenzene [cytosol] → acetylcholine [cytosol] + HCO3- [extracellular] + S-glutathionyl-2-4-dinitrobenzene [extracellular] | several | - | SLC7A9 or SLCO1A2 or SLCO1B3 | 14579113 Closed in the default model.
MAR07681 | 3 acetylcholine [cytosol] + 2 ATP [cytosol] + 2 H2O [cytosol] → 3 acetylcholine [extracellular] + 2 ADP [cytosol] + 2 H+ [cytosol] + 2 Pi [cytosol] | several | - | SLC18A3 | - Closed in the default model.
MAR01906 | acetylcholine [extracellular] + HCO3- [cytosol] + S-glutathionyl-ethacrynic acid [cytosol] → acetylcholine [cytosol] + HCO3- [extracellular] + S-glutathionyl-ethacrynic acid [extracellular] | several | - | SLC7A9 or SLCO1A2 or SLCO1B3 | 14579113 Closed in the default model.
MAR08363 | acetylcholine [cytosol] → acetylcholine [nucleus] | several | - | - | - Closed in the default model.
Acetylcholine Secretion via Secretory Vesicle (ATP Driven) | acetylcholine [cytosol] + ATP [cytosol] + H2O [cytosol] → acetylcholine [extracellular] + ADP [cytosol] + H+ [cytosol] + Pi [cytosol] | several | - | SLC18A3 | 12827358, 15383652 Closed in the default model.
MAR06216 | acetylcholine [extracellular] + GSH [cytosol] + HCO3- [cytosol] → acetylcholine [cytosol] + GSH [extracellular] + HCO3- [extracellular] | several | - | SLCO1A2 and SLCO1B3 | 14579113 Closed in the default model.
Chenodeoxycholic acid 3-sulfate transport via bicarbonate countertransport | HCO3- [cytosol] + sulfochenodeoxycholate [extracellular] ⇌ HCO3- [extracellular] + sulfochenodeoxycholate [cytosol] | several | - | SLCO1B3 or SLCO1B1 | 19131563
Ursodeoxycholic acid 3-sulfate transport via bicarbonate countertransport | HCO3- [cytosol] + Ursodeoxycholic acid 3-sulfate [extracellular] ⇌ HCO3- [extracellular] + Ursodeoxycholic acid 3-sulfate [cytosol] | several | - | SLCO1B3 or SLCO1B1 | 19131563
Ursodeoxycholic acid transport via bicarbonate countertransport | HCO3- [cytosol] + ursodeoxycholate [extracellular] ⇌ HCO3- [extracellular] + ursodeoxycholate [cytosol] | several | - | SLCO1B3 or SLCO1B1 or SLC51A or SLC51B | 25210150, 26579438
Transport of Bile Acid, Ursodeoxycholate, Active Transport | ATP [cytosol] + H2O [cytosol] + ursodeoxycholate [cytosol] → ADP [cytosol] + H+ [cytosol] + Pi [cytosol] + ursodeoxycholate [extracellular] | several | - | ABCC2 or ABCB11 or ABCC3 or ABCC4 | 19498215 Closed in the default model.
MAR06063 | GSH [cytosol] + HCO3- [cytosol] + ursodeoxycholate [extracellular] → GSH [extracellular] + HCO3- [extracellular] + ursodeoxycholate [cytosol] | several | - | SLCO1A2 and SLCO1B3 | 11076394, 11076396, 14579113 Closed in the default model.
MAR06077 | glutathionyl-leukotriene C4 [cytosol] + HCO3- [cytosol] + ursodeoxycholate [extracellular] → glutathionyl-leukotriene C4 [extracellular] + HCO3- [extracellular] + ursodeoxycholate [cytosol] | several | - | SLCO1A2 and SLCO1B3 | 11076394, 11076396, 14579113 Closed in the default model.
MAR06078 | HCO3- [cytosol] + S-glutathionyl-2-4-dinitrobenzene [cytosol] + ursodeoxycholate [extracellular] → HCO3- [extracellular] + S-glutathionyl-2-4-dinitrobenzene [extracellular] + ursodeoxycholate [cytosol] | several | - | SLCO1A2 and SLCO1B3 | 11076394, 11076396, 14579113 Closed in the default model.
MAR06079 | HCO3- [cytosol] + S-glutathionyl-ethacrynic acid [cytosol] + ursodeoxycholate [extracellular] → HCO3- [extracellular] + S-glutathionyl-ethacrynic acid [extracellular] + ursodeoxycholate [cytosol] | several | - | SLCO1A2 and SLCO1B3 | 11076394, 11076396, 14579113 Closed in the default model.
Ursodeoxycholic acid transport via sodium cotransport | 2 Na+ [extracellular] + ursodeoxycholate [extracellular] → 2 Na+ [cytosol] + ursodeoxycholate [cytosol] | several | - | SLC10A1 or SLC10A2 | 25210150, 26579438 Closed in the default model.
Ursodeoxycholic acid 3-sulfate ABC bile acid transporter | ATP [cytosol] + H2O [cytosol] + Ursodeoxycholic acid 3-sulfate [cytosol] → ADP [cytosol] + H+ [cytosol] + Pi [cytosol] + Ursodeoxycholic acid 3-sulfate [extracellular] | several | - | ABCC2 or ABCC3 or ABCG2 or ABCC4 | 19131563, 25210150 Closed in the default model.
Transport of Bile Acid, Sulfochenodeoxycholate, Active Transport | ATP [cytosol] + H2O [cytosol] + sulfochenodeoxycholate [cytosol] → ADP [cytosol] + H+ [cytosol] + Pi [cytosol] + sulfochenodeoxycholate [extracellular] | several | - | ABCC2 or ABCC3 or ABCG2 or ABCC4 | 19498215 Closed in the default model.
MAR05439 | 2 Na+ [extracellular] + sulfochenodeoxycholate [extracellular] → 2 Na+ [cytosol] + sulfochenodeoxycholate [cytosol] | several | - | SLC10A1 or SLC10A2 | 11076396, 11819755, 17404808, 6384004 Closed in the default model.
MAR06092 | glutathionyl-leukotriene C4 [cytosol] + HCO3- [cytosol] + sulfochenodeoxycholate [extracellular] → glutathionyl-leukotriene C4 [extracellular] + HCO3- [extracellular] + sulfochenodeoxycholate [cytosol] | several | - | SLCO1A2 and SLCO1B3 | 11076394, 11076396, 14579113 Closed in the default model.
MAR06093 | HCO3- [cytosol] + S-glutathionyl-2-4-dinitrobenzene [cytosol] + sulfochenodeoxycholate [extracellular] → HCO3- [extracellular] + S-glutathionyl-2-4-dinitrobenzene [extracellular] + sulfochenodeoxycholate [cytosol] | several | - | SLCO1A2 and SLCO1B3 | 11076394, 11076396, 14579113 Closed in the default model.
MAR06094 | HCO3- [cytosol] + S-glutathionyl-ethacrynic acid [cytosol] + sulfochenodeoxycholate [extracellular] → HCO3- [extracellular] + S-glutathionyl-ethacrynic acid [extracellular] + sulfochenodeoxycholate [cytosol] | several | - | SLCO1A2 and SLCO1B3 | 11076394, 11076396, 14579113 Closed in the default model.
MAR01907 | dopamine [extracellular] + glutathionyl-leukotriene C4 [cytosol] + HCO3- [cytosol] → dopamine [cytosol] + glutathionyl-leukotriene C4 [extracellular] + HCO3- [extracellular] | several | - | SLC7A9 or SLCO1A2 or SLCO1B3 | 14579113 Closed in the default model.
MAR06732 | dopamine [cytosol] → dopamine [extracellular] | several | - | SLC22A2 or SLC22A3 or SLC29A4 or SLC22A1 | 12883891 Closed in the default model.
MAR01908 | dopamine [extracellular] + HCO3- [cytosol] + S-glutathionyl-2-4-dinitrobenzene [cytosol] → dopamine [cytosol] + HCO3- [extracellular] + S-glutathionyl-2-4-dinitrobenzene [extracellular] | several | - | SLC7A9 or SLCO1A2 or SLCO1B3 | 14579113 Closed in the default model.
MAR07636 | 2 ATP [cytosol] + 3 dopamine [cytosol] + 2 H2O [cytosol] → 2 ADP [cytosol] + 3 dopamine [extracellular] + 2 H+ [cytosol] + 2 Pi [cytosol] | several | - | SLC18A1 or SLC18A2 | -
MAR01909 | dopamine [extracellular] + HCO3- [cytosol] + S-glutathionyl-ethacrynic acid [cytosol] → dopamine [cytosol] + HCO3- [extracellular] + S-glutathionyl-ethacrynic acid [extracellular] | several | - | SLC7A9 or SLCO1A2 or SLCO1B3 | 14579113 Closed in the default model.
Secretion of Dopamine via Secretory Vesicle (ATP Driven) | ATP [cytosol] + dopamine [cytosol] + H2O [cytosol] → ADP [cytosol] + dopamine [extracellular] + H+ [cytosol] + Pi [cytosol] | several | 2.1.1.6 | SLC18A1 or SLC18A2 | 12827358, 15383652 Closed in the default model.
MAR06217 | dopamine [extracellular] + GSH [cytosol] + HCO3- [cytosol] → dopamine [cytosol] + GSH [extracellular] + HCO3- [extracellular] | several | - | SLCO1A2 and SLCO1B3 | 14579113 Closed in the default model.
MAR06733 | dopamine [extracellular] + 2 Na+ [extracellular] → dopamine [cytosol] + 2 Na+ [cytosol] | several | - | SLC6A2 or SLC6A3 | - Closed in the default model.
MAR09614 | dopamine [extracellular] + Na+ [extracellular] → dopamine [cytosol] + Na+ [cytosol] | several | - | SLC6A3 | - Closed in the default model.
Dopa Transport by Ent4 | dopamine [extracellular] + H+ [extracellular] → dopamine [cytosol] + H+ [cytosol] | several | - | SLC29A4 | - Closed in the default model.
MAR04433 | glutathionyl-leukotriene C4 [cytosol] + HCO3- [cytosol] + histamine [extracellular] → glutathionyl-leukotriene C4 [extracellular] + HCO3- [extracellular] + histamine [cytosol] | several | - | SLCO1A2 and SLCO1B3 | 14579113 Closed in the default model.
MAR04999 | histamine [cytosol] → histamine [extracellular] | several | - | SLC22A2 or SLC22A3 or SLC22A1 | 12883891 Closed in the default model.
MAR04434 | HCO3- [cytosol] + histamine [extracellular] + S-glutathionyl-2-4-dinitrobenzene [cytosol] → HCO3- [extracellular] + histamine [cytosol] + S-glutathionyl-2-4-dinitrobenzene [extracellular] | several | - | SLCO1A2 and SLCO1B3 | 14579113 Closed in the default model.
MAR07633 | 2 ATP [cytosol] + 2 H2O [cytosol] + 3 histamine [cytosol] → 2 ADP [cytosol] + 2 H+ [cytosol] + 3 histamine [extracellular] + 2 Pi [cytosol] | several | - | SLC18A1 or SLC18A2 | -
MAR04435 | HCO3- [cytosol] + histamine [extracellular] + S-glutathionyl-ethacrynic acid [cytosol] → HCO3- [extracellular] + histamine [cytosol] + S-glutathionyl-ethacrynic acid [extracellular] | several | - | SLCO1A2 and SLCO1B3 | 14579113 Closed in the default model.
Histamine Secretion via Secretory Vesicle (ATP Driven) | ATP [cytosol] + H2O [cytosol] + histamine [cytosol] → ADP [cytosol] + H+ [cytosol] + histamine [extracellular] + Pi [cytosol] | several | 2.7.1.1 | SLC18A1 or SLC18A2 | 12827358, 15383652 Closed in the default model.
MAR04436 | GSH [cytosol] + HCO3- [cytosol] + histamine [extracellular] → GSH [extracellular] + HCO3- [extracellular] + histamine [cytosol] | several | - | SLCO1A2 and SLCO1B3 | 14579113 Closed in the default model.
S-Adenosyl-L-Methionine:Histamine N-Tele-Methyltransferase, Extracellular | histamine + SAM → H+ + SAH + N-methylhistamine | extracellular | - | HNMT | 12358773
MAR05432 | HCO3- [cytosol] + Na+ [cytosol] → HCO3- [extracellular] + Na+ [extracellular] | several | - | SLC4A7 | -
MAR05448 | HCO3- [cytosol] + 2 Na+ [cytosol] → HCO3- [extracellular] + 2 Na+ [extracellular] | several | - | SLC4A4 or SLC4A5 | 14722772 Closed in the default model.
MAR06061 | GSH [cytosol] + HCO3- [cytosol] + taurolithocholate [extracellular] → GSH [extracellular] + HCO3- [extracellular] + taurolithocholate [cytosol] | several | - | SLCO1A2 and SLCO1B3 | 11076394, 11076396, 14579113 Closed in the default model.
Transprot of Taurolithocholate, Peroxisomal | taurolithocholate [cytosol] → taurolithocholate [peroxisome] | several | - | - | - Closed in the default model.
MAR06065 | glycoursodeoxycholate [extracellular] + GSH [cytosol] + HCO3- [cytosol] → glycoursodeoxycholate [cytosol] + GSH [extracellular] + HCO3- [extracellular] | several | - | SLCO1A2 and SLCO1B3 | 11076394, 11076396, 14579113 Closed in the default model.
MAR06066 | GSH [cytosol] + HCO3- [cytosol] + sulfoglycolithocholate [extracellular] → GSH [extracellular] + HCO3- [extracellular] + sulfoglycolithocholate [cytosol] | several | - | SLCO1A2 and SLCO1B3 | 11076394, 11076396, 14579113 Closed in the default model.
MAR06067 | GSH [cytosol] + HCO3- [cytosol] + sulfotaurolithocholate [extracellular] → GSH [extracellular] + HCO3- [extracellular] + sulfotaurolithocholate [cytosol] | several | - | SLCO1A2 and SLCO1B3 | 11076394, 11076396, 14579113 Closed in the default model.
MAR06392 | ATP [cytosol] + H2O [cytosol] + sulfotaurolithocholate [cytosol] → ADP [cytosol] + H+ [cytosol] + Pi [cytosol] + sulfotaurolithocholate [extracellular] | several | - | ABCC1 | 17404808 Closed in the default model.
MAR06090 | HCO3- [cytosol] + S-glutathionyl-2-4-dinitrobenzene [cytosol] + sulfotaurolithocholate [extracellular] → HCO3- [extracellular] + S-glutathionyl-2-4-dinitrobenzene [extracellular] + sulfotaurolithocholate [cytosol] | several | - | SLCO1A2 and SLCO1B3 | 11076394, 11076396, 14579113 Closed in the default model.
MAR06091 | HCO3- [cytosol] + S-glutathionyl-ethacrynic acid [cytosol] + sulfotaurolithocholate [extracellular] → HCO3- [extracellular] + S-glutathionyl-ethacrynic acid [extracellular] + sulfotaurolithocholate [cytosol] | several | - | SLCO1A2 and SLCO1B3 | 11076394, 11076396, 14579113 Closed in the default model.
MAR09621 | Na+ [extracellular] + sulfotaurolithocholate [extracellular] → Na+ [cytosol] + sulfotaurolithocholate [cytosol] | several | - | SLC10A6 | -
MAR06068 | glutathionyl-leukotriene C4 [cytosol] + HCO3- [cytosol] + lithocholate [extracellular] → glutathionyl-leukotriene C4 [extracellular] + HCO3- [extracellular] + lithocholate [cytosol] | several | - | SLCO1A2 and SLCO1B3 | 11076394, 11076396, 14579113 Closed in the default model.
Transport of Lithocholate, Active Transport | ATP [cytosol] + H2O [cytosol] + lithocholate [cytosol] → ADP [cytosol] + H+ [cytosol] + lithocholate [extracellular] + Pi [cytosol] | several | 6.3.2.11 | ABCB11 or ABCC3 or ABCC11 | 19498215 Closed in the default model.
MAR06069 | HCO3- [cytosol] + lithocholate [extracellular] + S-glutathionyl-2-4-dinitrobenzene [cytosol] → HCO3- [extracellular] + lithocholate [cytosol] + S-glutathionyl-2-4-dinitrobenzene [extracellular] | several | - | SLCO1A2 and SLCO1B3 | 11076394, 11076396, 14579113 Closed in the default model.
Transport of Lithocholate, Sodium Symport | lithocholate [cytosol] + Na+ [cytosol] → lithocholate [extracellular] + Na+ [extracellular] | several | - | SLC10A1 | 19498215 Closed in the default model.
MAR06070 | HCO3- [cytosol] + lithocholate [extracellular] + S-glutathionyl-ethacrynic acid [cytosol] → HCO3- [extracellular] + lithocholate [cytosol] + S-glutathionyl-ethacrynic acid [extracellular] | several | - | SLCO1A2 and SLCO1B3 | 11076394, 11076396, 14579113 Closed in the default model.
MAR06071 | glutathionyl-leukotriene C4 [cytosol] + HCO3- [cytosol] + taurolithocholate [extracellular] → glutathionyl-leukotriene C4 [extracellular] + HCO3- [extracellular] + taurolithocholate [cytosol] | several | - | SLCO1A2 and SLCO1B3 | 11076394, 11076396, 14579113 Closed in the default model.
MAR06072 | HCO3- [cytosol] + S-glutathionyl-2-4-dinitrobenzene [cytosol] + taurolithocholate [extracellular] → HCO3- [extracellular] + S-glutathionyl-2-4-dinitrobenzene [extracellular] + taurolithocholate [cytosol] | several | - | SLCO1A2 and SLCO1B3 | 11076394, 11076396, 14579113 Closed in the default model.
MAR06076 | glycolithocholate [extracellular] + HCO3- [cytosol] + S-glutathionyl-ethacrynic acid [cytosol] → glycolithocholate [cytosol] + HCO3- [extracellular] + S-glutathionyl-ethacrynic acid [extracellular] | several | - | SLCO1A2 and SLCO1B3 | 11076394, 11076396, 14579113 Closed in the default model.
MAR06080 | glutathionyl-leukotriene C4 [cytosol] + HCO3- [cytosol] + tauroursodeoxycholate [extracellular] → glutathionyl-leukotriene C4 [extracellular] + HCO3- [extracellular] + tauroursodeoxycholate [cytosol] | several | - | SLCO1A2 and SLCO1B3 | 11076394, 11076396, 14579113 Closed in the default model.
MAR06081 | HCO3- [cytosol] + S-glutathionyl-2-4-dinitrobenzene [cytosol] + tauroursodeoxycholate [extracellular] → HCO3- [extracellular] + S-glutathionyl-2-4-dinitrobenzene [extracellular] + tauroursodeoxycholate [cytosol] | several | - | SLCO1A2 and SLCO1B3 | 11076394, 11076396, 14579113 Closed in the default model.
MAR06082 | HCO3- [cytosol] + S-glutathionyl-ethacrynic acid [cytosol] + tauroursodeoxycholate [extracellular] → HCO3- [extracellular] + S-glutathionyl-ethacrynic acid [extracellular] + tauroursodeoxycholate [cytosol] | several | - | SLCO1A2 and SLCO1B3 | 11076394, 11076396, 14579113 Closed in the default model.
MAR06083 | glutathionyl-leukotriene C4 [cytosol] + glycoursodeoxycholate [extracellular] + HCO3- [cytosol] → glutathionyl-leukotriene C4 [extracellular] + glycoursodeoxycholate [cytosol] + HCO3- [extracellular] | several | - | SLCO1A2 and SLCO1B3 | 11076394, 11076396, 14579113 Closed in the default model.
MAR06085 | glycoursodeoxycholate [extracellular] + HCO3- [cytosol] + S-glutathionyl-ethacrynic acid [cytosol] → glycoursodeoxycholate [cytosol] + HCO3- [extracellular] + S-glutathionyl-ethacrynic acid [extracellular] | several | - | SLCO1A2 and SLCO1B3 | 11076394, 11076396, 14579113 Closed in the default model.
MAR06086 | glutathionyl-leukotriene C4 [cytosol] + HCO3- [cytosol] + sulfoglycolithocholate [extracellular] → glutathionyl-leukotriene C4 [extracellular] + HCO3- [extracellular] + sulfoglycolithocholate [cytosol] | several | - | SLCO1A2 and SLCO1B3 | 11076394, 11076396, 14579113 Closed in the default model.
MAR06087 | HCO3- [cytosol] + S-glutathionyl-2-4-dinitrobenzene [cytosol] + sulfoglycolithocholate [extracellular] → HCO3- [extracellular] + S-glutathionyl-2-4-dinitrobenzene [extracellular] + sulfoglycolithocholate [cytosol] | several | - | SLCO1A2 and SLCO1B3 | 11076394, 11076396, 14579113 Closed in the default model.
MAR06095 | bilirubin [extracellular] + GSH [cytosol] + HCO3- [cytosol] → bilirubin [cytosol] + GSH [extracellular] + HCO3- [extracellular] | several | - | SLCO1A2 and SLCO1B3 | 11076394, 11076396, 14579113 Closed in the default model.
MAR06096 | HCO3- [cytosol] + thyroxine [extracellular] → HCO3- [extracellular] + thyroxine [cytosol] | several | - | SLCO1A2 or SLCO4A1 or SLCO1B1 or SLCO1C1 | - Closed in the default model.
MAR06055 | thyroxine [cytosol] → thyroxine [extracellular] | several | - | SLCO4A1 or SLCO1B1 or SLCO1C1 or SLC16A2 or SLCO3A1 | 12883891, 12856180, 11023036, 1554704, 18021224, 4553030, 793184, 8725559, 8781017, 12739169 Closed in the default model.
MAR06111 | glutathionyl-leukotriene C4 [cytosol] + HCO3- [cytosol] + thyroxine [extracellular] → glutathionyl-leukotriene C4 [extracellular] + HCO3- [extracellular] + thyroxine [cytosol] | several | - | SLCO1A2 and SLCO1B3 | 14579113, 11076396 Closed in the default model.
MAR06112 | HCO3- [cytosol] + S-glutathionyl-2-4-dinitrobenzene [cytosol] + thyroxine [extracellular] → HCO3- [extracellular] + S-glutathionyl-2-4-dinitrobenzene [extracellular] + thyroxine [cytosol] | several | - | SLCO1A2 and SLCO1B3 | 14579113, 11076396 Closed in the default model.
MAR06113 | HCO3- [cytosol] + S-glutathionyl-ethacrynic acid [cytosol] + thyroxine [extracellular] → HCO3- [extracellular] + S-glutathionyl-ethacrynic acid [extracellular] + thyroxine [cytosol] | several | - | SLCO1A2 and SLCO1B3 | 14579113, 11076396 Closed in the default model.
MAR06098 | HCO3- [cytosol] + triiodothyronine [extracellular] → HCO3- [extracellular] + triiodothyronine [cytosol] | several | - | SLCO1A2 or SLCO4A1 or SLCO1B3 or SLCO1B1 or SLCO1C1 | - Closed in the default model.
MAR06056 | triiodothyronine [cytosol] ⇌ triiodothyronine [extracellular] | several | - | SLC16A2 | 12883891, 12856180, 11023036, 1554704, 18021224, 4553030, 793184, 8725559, 8781017, 12739169
MAR06099 | GSH [cytosol] + HCO3- [cytosol] + triiodothyronine [extracellular] → GSH [extracellular] + HCO3- [extracellular] + triiodothyronine [cytosol] | several | - | SLCO1A2 and SLCO1B3 | 11076394, 11076396, 14579113 Closed in the default model.
MAR06797 | triiodothyronine [cytosol] → triiodothyronine [endoplasmic reticulum] | several | - | - | - Closed in the default model.
MAR06114 | glutathionyl-leukotriene C4 [cytosol] + HCO3- [cytosol] + triiodothyronine [extracellular] → glutathionyl-leukotriene C4 [extracellular] + HCO3- [extracellular] + triiodothyronine [cytosol] | several | - | SLCO1A2 and SLCO1B3 | 14579113, 11076396 Closed in the default model.
MAR06115 | HCO3- [cytosol] + S-glutathionyl-2-4-dinitrobenzene [cytosol] + triiodothyronine [extracellular] → HCO3- [extracellular] + S-glutathionyl-2-4-dinitrobenzene [extracellular] + triiodothyronine [cytosol] | several | - | SLCO1A2 and SLCO1B3 | 14579113, 11076396 Closed in the default model.
MAR06116 | HCO3- [cytosol] + S-glutathionyl-ethacrynic acid [cytosol] + triiodothyronine [extracellular] → HCO3- [extracellular] + S-glutathionyl-ethacrynic acid [extracellular] + triiodothyronine [cytosol] | several | - | SLCO1A2 and SLCO1B3 | 14579113, 11076396 Closed in the default model.
MAR06100 | GSH [cytosol] + HCO3- [cytosol] + reverse triiodthyronine [extracellular] → GSH [extracellular] + HCO3- [extracellular] + reverse triiodthyronine [cytosol] | several | - | SLCO1A2 and SLCO1B3 | 11076394, 11076396, 14579113 Closed in the default model.
MAR06257 | reverse triiodthyronine [cytosol] → reverse triiodthyronine [extracellular] | several | - | SLCO4A1 or SLCO1B1 or SLCO1C1 | 12883891, 12856180, 11023036, 1554704, 18021224, 4553030, 793184, 8725559, 8781017, 12739169 Closed in the default model.
MAR06117 | glutathionyl-leukotriene C4 [cytosol] + HCO3- [cytosol] + reverse triiodthyronine [extracellular] → glutathionyl-leukotriene C4 [extracellular] + HCO3- [extracellular] + reverse triiodthyronine [cytosol] | several | - | SLCO1A2 and SLCO1B3 | 14579113, 11076396 Closed in the default model.
MAR06118 | HCO3- [cytosol] + reverse triiodthyronine [extracellular] + S-glutathionyl-2-4-dinitrobenzene [cytosol] → HCO3- [extracellular] + reverse triiodthyronine [cytosol] + S-glutathionyl-2-4-dinitrobenzene [extracellular] | several | - | SLCO1A2 and SLCO1B3 | 14579113, 11076396 Closed in the default model.
MAR06101 | HCO3- [cytosol] + prostaglandin E2 [extracellular] → HCO3- [extracellular] + prostaglandin E2 [cytosol] | several | - | SLCO1A2 or SLCO4A1 or SLCO2A1 or SLCO3A1 | - Closed in the default model.
MAR08935 | ATP [cytosol] + H2O [cytosol] + prostaglandin E2 [cytosol] → ADP [cytosol] + H+ [cytosol] + Pi [cytosol] + prostaglandin E2 [extracellular] | several | - | ABCC4 | - Closed in the default model.
MAR06102 | GSH [cytosol] + HCO3- [cytosol] + prostaglandin E2 [extracellular] → GSH [extracellular] + HCO3- [extracellular] + prostaglandin E2 [cytosol] | several | - | SLCO1A2 and SLCO1B3 | 11076394, 11076396, 14579113 Closed in the default model.
Transport of Prostaglandin E2, Endoplasmatic Reticulum | prostaglandin E2 [endoplasmic reticulum] ⇌ prostaglandin E2 [cytosol] | several | 6.2.1.2 | - | -
MAR06120 | glutathionyl-leukotriene C4 [cytosol] + HCO3- [cytosol] + prostaglandin E2 [extracellular] → glutathionyl-leukotriene C4 [extracellular] + HCO3- [extracellular] + prostaglandin E2 [cytosol] | several | - | SLCO1A2 and SLCO1B3 | 14579113, 11076396 Closed in the default model.
MAR06121 | HCO3- [cytosol] + prostaglandin E2 [extracellular] + S-glutathionyl-2-4-dinitrobenzene [cytosol] → HCO3- [extracellular] + prostaglandin E2 [cytosol] + S-glutathionyl-2-4-dinitrobenzene [extracellular] | several | - | SLCO1A2 and SLCO1B3 | 14579113, 11076396 Closed in the default model.
MAR06122 | HCO3- [cytosol] + prostaglandin E2 [extracellular] + S-glutathionyl-ethacrynic acid [cytosol] → HCO3- [extracellular] + prostaglandin E2 [cytosol] + S-glutathionyl-ethacrynic acid [extracellular] | several | - | SLCO1A2 and SLCO1B3 | 14579113, 11076396 Closed in the default model.
MAR06246 | prostaglandin E2 [extracellular] → prostaglandin E2 [cytosol] | several | - | SLC22A2 or SLC22A3 or SLCO2A1 or SLC22A1 or SLCO3A1 | 12883891, 12856180, 11023036, 1554704, 18021224, 4553030, 793184, 8725559, 8781017, 12739169
MAR06104 | bilirubin-bisglucuronoside [extracellular] + GSH [cytosol] + HCO3- [cytosol] → bilirubin-bisglucuronoside [cytosol] + GSH [extracellular] + HCO3- [extracellular] | several | - | SLCO1B1 | 11076394, 11076396, 14579113 Closed in the default model.
MAR06250 | bilirubin-bisglucuronoside [cytosol] ⇌ bilirubin-bisglucuronoside [extracellular] | several | - | SLC22A10 | 12883891, 12856180, 11023036, 1554704, 18021224, 4553030, 793184, 8725559, 8781017, 12739169
MAR06136 | bilirubin-bisglucuronoside [extracellular] + glutathionyl-leukotriene C4 [cytosol] + HCO3- [cytosol] → bilirubin-bisglucuronoside [cytosol] + glutathionyl-leukotriene C4 [extracellular] + HCO3- [extracellular] | several | - | SLCO1B1 | 14579113, 11076396 Closed in the default model.
Glucuronidated Compound Transport | bilirubin-bisglucuronoside [cytosol] ⇌ bilirubin-bisglucuronoside [endoplasmic reticulum] | several | - | - | -
MAR01895 | ATP [endoplasmic reticulum] + bilirubin-bisglucuronoside [endoplasmic reticulum] + H2O [endoplasmic reticulum] → ADP [endoplasmic reticulum] + bilirubin-bisglucuronoside [extracellular] + H+ [endoplasmic reticulum] + Pi [endoplasmic reticulum] | several | - | ABCC2 or ABCC1 or ABCC3 | 16983557, 16847695 Closed in the default model.
MAR06137 | bilirubin-bisglucuronoside [extracellular] + HCO3- [cytosol] + S-glutathionyl-2-4-dinitrobenzene [cytosol] → bilirubin-bisglucuronoside [cytosol] + HCO3- [extracellular] + S-glutathionyl-2-4-dinitrobenzene [extracellular] | several | - | SLCO1B1 | 14579113, 11076396 Closed in the default model.
MAR06138 | bilirubin-bisglucuronoside [extracellular] + HCO3- [cytosol] + S-glutathionyl-ethacrynic acid [cytosol] → bilirubin-bisglucuronoside [cytosol] + HCO3- [extracellular] + S-glutathionyl-ethacrynic acid [extracellular] | several | - | SLCO1B1 | 14579113, 11076396 Closed in the default model.
MAR08631 | bilirubin-bisglucuronoside [extracellular] + HCO3- [cytosol] → bilirubin-bisglucuronoside [cytosol] + HCO3- [extracellular] | several | - | SLCO1B1 | - Closed in the default model.
MAR06105 | GSH [cytosol] + HCO3- [cytosol] + thromboxane B2 [extracellular] → GSH [extracellular] + HCO3- [extracellular] + thromboxane B2 [cytosol] | several | - | SLCO1B1 | 11076394, 11076396, 14579113 Closed in the default model.
MAR06253 | thromboxane B2 [cytosol] ⇌ thromboxane B2 [extracellular] | several | - | SLC22A10 | 12883891, 12856180, 11023036, 1554704, 18021224, 4553030, 793184, 8725559, 8781017, 12739169
MAR06145 | glutathionyl-leukotriene C4 [cytosol] + HCO3- [cytosol] + thromboxane B2 [extracellular] → glutathionyl-leukotriene C4 [extracellular] + HCO3- [extracellular] + thromboxane B2 [cytosol] | several | - | SLCO1B1 | 14579113, 11076396 Closed in the default model.
Transport of Thromboxane B2 | thromboxane B2 [cytosol] → thromboxane B2 [endoplasmic reticulum] | several | - | - | - Closed in the default model.
Transport of Thromboxane B2 | ATP [cytosol] + H2O [cytosol] + thromboxane B2 [cytosol] → ADP [cytosol] + H+ [cytosol] + Pi [cytosol] + thromboxane B2 [extracellular] | several | - | - | 15070098 Closed in the default model.
MAR06146 | HCO3- [cytosol] + S-glutathionyl-2-4-dinitrobenzene [cytosol] + thromboxane B2 [extracellular] → HCO3- [extracellular] + S-glutathionyl-2-4-dinitrobenzene [extracellular] + thromboxane B2 [cytosol] | several | - | SLCO1B1 | 14579113, 11076396 Closed in the default model.
MAR06147 | HCO3- [cytosol] + S-glutathionyl-ethacrynic acid [cytosol] + thromboxane B2 [extracellular] → HCO3- [extracellular] + S-glutathionyl-ethacrynic acid [extracellular] + thromboxane B2 [cytosol] | several | - | SLCO1B1 | 14579113, 11076396 Closed in the default model.
MAR06106 | GSH [cytosol] + HCO3- [cytosol] + leukotriene E4 [extracellular] → GSH [extracellular] + HCO3- [extracellular] + leukotriene E4 [cytosol] | several | - | SLCO1B1 | 11076394, 11076396, 14579113 Closed in the default model.
MAR01086 | leukotriene E4 [cytosol] ⇌ leukotriene E4 [extracellular] | several | - | SLC22A10 | 12883891, 12856180, 11023036, 1554704, 18021224, 4553030, 793184, 8725559, 8781017, 12739169
MAR06154 | glutathionyl-leukotriene C4 [cytosol] + HCO3- [cytosol] + leukotriene E4 [extracellular] → glutathionyl-leukotriene C4 [extracellular] + HCO3- [extracellular] + leukotriene E4 [cytosol] | several | - | SLCO1B1 | 14579113, 11076396 Closed in the default model.
MAR01286 | leukotriene E4 [cytosol] → leukotriene E4 [peroxisome] | several | - | - | -
MAR01089 | leukotriene E4 [cytosol] ⇌ leukotriene E4 [nucleus] | several | - | - | -
MAR06155 | HCO3- [cytosol] + leukotriene E4 [extracellular] + S-glutathionyl-2-4-dinitrobenzene [cytosol] → HCO3- [extracellular] + leukotriene E4 [cytosol] + S-glutathionyl-2-4-dinitrobenzene [extracellular] | several | - | SLCO1B1 | 14579113, 11076396 Closed in the default model.
MAR06156 | HCO3- [cytosol] + leukotriene E4 [extracellular] + S-glutathionyl-ethacrynic acid [cytosol] → HCO3- [extracellular] + leukotriene E4 [cytosol] + S-glutathionyl-ethacrynic acid [extracellular] | several | - | SLCO1B1 | 14579113, 11076396 Closed in the default model.
MAR06107 | bilirubin-monoglucuronoside [extracellular] + GSH [cytosol] + HCO3- [cytosol] → bilirubin-monoglucuronoside [cytosol] + GSH [extracellular] + HCO3- [extracellular] | several | - | SLCO1B1 | 11076394, 11076396, 14579113 Closed in the default model.
MAR06258 | bilirubin-monoglucuronoside [cytosol] → bilirubin-monoglucuronoside [extracellular] | several | - | SLC22A10 | 12883891, 12856180, 11023036, 1554704, 18021224, 4553030, 793184, 8725559, 8781017, 12739169 Closed in the default model.
MAR06160 | bilirubin-monoglucuronoside [extracellular] + glutathionyl-leukotriene C4 [cytosol] + HCO3- [cytosol] → bilirubin-monoglucuronoside [cytosol] + glutathionyl-leukotriene C4 [extracellular] + HCO3- [extracellular] | several | - | SLCO1B1 | 14579113, 11076396 Closed in the default model.
MAR08633 | ATP [cytosol] + bilirubin-monoglucuronoside [cytosol] + H2O [cytosol] → ADP [cytosol] + bilirubin-monoglucuronoside [extracellular] + H+ [cytosol] + Pi [cytosol] | several | - | ABCC1 | - Closed in the default model.
MAR06161 | bilirubin-monoglucuronoside [extracellular] + HCO3- [cytosol] + S-glutathionyl-2-4-dinitrobenzene [cytosol] → bilirubin-monoglucuronoside [cytosol] + HCO3- [extracellular] + S-glutathionyl-2-4-dinitrobenzene [extracellular] | several | - | SLCO1B1 | 14579113, 11076396 Closed in the default model.
Glucuronidated Compound Transport | bilirubin-monoglucuronoside [cytosol] → bilirubin-monoglucuronoside [endoplasmic reticulum] | several | - | - | - Closed in the default model.
MAR01897 | ATP [endoplasmic reticulum] + bilirubin-monoglucuronoside [endoplasmic reticulum] + H2O [endoplasmic reticulum] → ADP [endoplasmic reticulum] + bilirubin-monoglucuronoside [extracellular] + H+ [endoplasmic reticulum] + Pi [endoplasmic reticulum] | several | - | ABCC2 or ABCC1 | 16983557, 16847695 Closed in the default model.
MAR06162 | bilirubin-monoglucuronoside [extracellular] + HCO3- [cytosol] + S-glutathionyl-ethacrynic acid [cytosol] → bilirubin-monoglucuronoside [cytosol] + HCO3- [extracellular] + S-glutathionyl-ethacrynic acid [extracellular] | several | - | SLCO1B1 | 14579113, 11076396 Closed in the default model.
MAR08632 | bilirubin-monoglucuronoside [extracellular] + HCO3- [cytosol] → bilirubin-monoglucuronoside [cytosol] + HCO3- [extracellular] | several | - | SLCO1B3 or SLCO1B1 | - Closed in the default model.